# Vancomycin resistance - Lacticaseibacillus paracasei ATCC 334
KEGG pathway lca01502
Organism: Lacticaseibacillus paracasei ATCC 334 (Prokaryotes > Bacteria > Bacilli > Lacticaseibacillus)
The steps and any description are KEGG's general ones. This genome's genes are matched to them by orthology.
Only part of this genome's gene assignments is listed here.
Class: Human Diseases > Drug resistance: antimicrobial

Vancomycin (VCM) is a glycopeptide antibiotic agent that inhibits the synthesis of peptidolgycan in the production of bacterial cell walls. It is active in most Gram-positive bacteria and acts by binding to the D-Ala-D-Ala C-terminus of pentapeptide, thus blocking the addition of subunits to the peptidoglycan backbone. The resistance to VCM was first described among enterococci in the late 1980s in Europe. Subsequently, vancomycin-resistant enteococci (VRE) have been observed in many countries. The genes encoding resistance are carried on plasmids that can tranfer themselves from cell to cell and on tranponsons that can jump from plamids to the chromosome. Up to now, at least six resistance operon types are characterized, namely VanA, VanB, VanC, VanD, VanE and VanG. The VanA and VanB operons are detected on plasmids or in the chromosome, whereas the rest are found in the chromosome. In addition, Streptomyces, which is non-pathogenic, non-glycopeptide-producing actinomycete, also shows high-level resistance to VCM. In Streptomyces, novel genes (vanK and vanJ) are characterized with no counterparts found in the resistance clusters of pathogenic bacteria. The expression of vancomycin resistance pathway is induced by the VanS-VanR two component system, and D-Ala-D-Lac or D-Ala-D-Ser dipsipeptides are formed in place of D-Ala-D-Ala dipeptide. Thus, VCM cannot bind to pentadepsipeptide[D-Lac] or pentadepsipeptide[D-Ser]. The D-Ala-D-Lac variation shows high levels of resistance to VCM, especially in VanA type, wheras the D-Ala-D-Ser variation shows low levels of resistance. The modified pepidoglycan can interact with cross-linking enzymes (PBPs), thus cell wall is successfully formed.

Genes:
  LSEI_1270: phospho-N-acetylmuramoyl-pentapeptide-transferase [K01000; EC 2.7.8.13]
  LSEI_2560: alanine racemase [K01775; EC 5.1.1.1]
  LSEI_0143: D-alanine-D-alanine ligase [K01921; EC 6.3.2.4]
  LSEI_2563: UDP-N-acetylmuramoyl-tripeptide--D-alanyl-D-alanine ligase [K01929; EC 6.3.2.10]
  LSEI_1272: UDP-N-acetylglucosamine--N-acetylmuramyl-(pentapeptide) pyrophosphoryl-undecaprenol N-acetylglucosamine transferase [K02563; EC 2.4.1.227]
